One subsystem of Path2Models BMID000000141643, a genome-scale metabolic model of Mycobacterium bovis (strain BCG / Tokyo 172 / ATCC 35737 / TMC 1019): 1 reaction and 6 genes.
The model assigns no subsystems; reactions are grouped by the KEGG pathway of their KEGG reaction, so a group may be only a fragment of its pathway. Arrows are two-way because the pipeline did not curate directions.

- 2 H(+) + urea + H2O <-> CO(2) + 2 NH4(+) in the intracellular. Urea amidohydrolase (EC 3.5.1.5), encoded by JTY_1868 or JTY_1869 or JTY_1870 or MetaCyc_GHDN_1890_MONOMER or MetaCyc_GHDN_1891_MONOMER or MetaCyc_GHDN_1892_MONOMER.

Subsystem: Atrazine degradation